A KEGG organism pathway
Organism: Stenotrophomonas maltophilia D457 (Prokaryotes > Bacteria > other Gammaproteobacteria > Stenotrophomonas) (part 7 of 7)
The steps and any description are KEGG's general ones. This genome's genes are matched to them by orthology.

Further reactions
3,4-Dihydroxymandelaldehyde <=> 3,4-Dihydroxyphenylethyleneglycol. 3,4-Dihydroxyphenylethyleneglycol + NAD+ <=> 3,4-Dihydroxymandelaldehyde + NADH + H+ (R04880, EC 1.1.1.1). Catalysed by S-(hydroxymethyl)glutathione dehydrogenase / alcohol dehydrogenase: adhC; alcohol dehydrogenase, propanol-preferring: SMD_0025.
Creatinine <=> N-Methylhydantoin. Creatinine + H2O <=> N-Methylhydantoin + Ammonia (R02922, EC 3.5.4.21). Catalysed by cytosine/creatinine deaminase: codA.
L-Glutamate 5-semialdehyde <=> L-Glutamate. L-Glutamate 5-semialdehyde + NAD+ + H2O <=> L-Glutamate + NADH + H+ (R00245, EC 1.2.1.88). Catalysed by RHH-type transcriptional regulator, proline utilization regulon repressor / proline dehydrogenase / delta 1-pyrroline-5-carboxylate dehydrogenase: putA.
3'-Phosphoadenylyl sulfate <=> Adenylyl sulfate. 3'-Phosphoadenylyl sulfate + H2O <=> Adenylyl sulfate + Orthophosphate (R00508, EC 3.1.3.7). Catalysed by 3'(2'), 5'-bisphosphate nucleotidase: cysQ (SMD_3229).
sn-Glycerol 3-phosphate <=> Glycerone phosphate. sn-Glycerol 3-phosphate + NAD+ <=> Glycerone phosphate + NADH + H+ (R00842, EC 1.1.1.94). Catalysed by glycerol-3-phosphate dehydrogenase (NAD(P)+): gpsA (SMD_0126).
sn-Glycerol 3-phosphate <=> Glycerone phosphate. sn-Glycerol 3-phosphate + NADP+ <=> Glycerone phosphate + NADPH + H+ (R00844, EC 1.1.1.94). Catalysed by glycerol-3-phosphate dehydrogenase (NAD(P)+): gpsA.
sn-Glycerol 3-phosphate <=> Glycerol. ATP + Glycerol <=> ADP + sn-Glycerol 3-phosphate (R00847, EC 2.7.1.30). Catalysed by glycerol kinase: glpK (SMD_3713).
sn-Glycerol 3-phosphate <=> Glycerone phosphate. sn-Glycerol 3-phosphate + FAD <=> Glycerone phosphate + FADH2 (R00848, EC 1.1.5.3). Catalysed by glycerol-3-phosphate dehydrogenase: glpD (SMD_3712).
1-Organyl-2-lyso-sn-glycero-3-phosphocholine <=> 1-Radyl-2-acyl-sn-glycero-3-phosphocholine. 1-Radyl-2-acyl-sn-glycero-3-phosphocholine + H2O <=> 1-Organyl-2-lyso-sn-glycero-3-phosphocholine + Carboxylate (R07387, EC 3.1.1.4). Catalysed by phospholipase A1/A2: SMD_2796.
1,2-Diacyl-sn-glycerol <=> Phosphatidate. ATP + 1,2-Diacyl-sn-glycerol <=> ADP + Phosphatidate (R02240, EC 2.7.1.107). Catalysed by diacylglycerol kinase (ATP): dgkA (SMD_0687), dgk (SMD_2456).
N-Acetyl-D-glucosamine 6-phosphate <=> D-Glucosamine 6-phosphate. N-Acetyl-D-glucosamine 6-phosphate + H2O <=> D-Glucosamine 6-phosphate + Acetate (R02059, EC 3.5.1.25). Catalysed by N-acetylglucosamine-6-phosphate deacetylase: nagA (SMD_3612), nagA2 (SMD_4005).
3-(Methylthio)propanoate <=> 1,2-Dihydroxy-5-(methylthio)pent-1-en-3-one. 1,2-Dihydroxy-5-(methylthio)pent-1-en-3-one + Oxygen <=> 3-(Methylthio)propanoate + Formate + CO (R07363, EC 1.13.11.53). Catalysed by 1,2-dihydroxy-3-keto-5-methylthiopentene dioxygenase: mtnD.
Phytic acid <=> D-myo-Inositol 1,2,4,5,6-pentakisphosphate. Phytic acid + H2O <=> D-myo-Inositol 1,2,4,5,6-pentakisphosphate + Orthophosphate (R03371, EC 3.1.3.8). Catalysed by 3-phytase: SMD_1757.
Globotriaosylceramide <=> Globoside. H2O + Globoside <=> N-Acetyl-D-galactosamine + Globotriaosylceramide (R05963, EC 3.2.1.52). Catalysed by hexosaminidase: nahB.
GM3 <=> GM2. GM2 + H2O <=> GM3 + N-Acetyl-D-galactosamine (R06004, EC 3.2.1.52). Catalysed by hexosaminidase: nahB.
CDP-diacylglycerol <=> Phosphatidylglycerophosphate. CDP-diacylglycerol + sn-Glycerol 3-phosphate <=> CMP + Phosphatidylglycerophosphate (R01801, EC 2.7.8.5). Catalysed by CDP-diacylglycerol---glycerol-3-phosphate 3-phosphatidyltransferase: pgsA (SMD_1472).
Cardiolipin <=> Phosphatidylglycerol. 2 Phosphatidylglycerol <=> Cardiolipin + Glycerol (R07390, EC 2.7.8.-). Catalysed by cardiolipin synthase A/B: cls (SMD_0012), cls2 (SMD_4129).
Cardiolipin <=> Phosphatidylglycerol. Phosphatidylglycerol + Phosphatidylethanolamine <=> Cardiolipin + Ethanolamine (R11062, EC 2.7.8.-). Catalysed by cardiolipin synthase C: SMD_3102.
D-Glucose 6-phosphate <=> D-Glucose. ATP + D-Glucose <=> ADP + D-Glucose 6-phosphate (R00299, EC 2.7.1.2). Catalysed by glucokinase: glk, SMD_1956, SMD_3616.
D-Glucose 6-phosphate <=> D-Fructose 6-phosphate (R00771, EC 5.3.1.9). Catalysed by glucose-6-phosphate isomerase: pgi.
Lactosylceramide sulfate <=> Gangliotriaosylceramide-II3 sulfate. Gangliotriaosylceramide-II3 sulfate + H2O <=> Lactosylceramide sulfate + N-Acetyl-D-galactosamine (R12963, EC 3.2.1.52). Catalysed by hexosaminidase: nahB.
Glutathione <=> Cys-Gly. Glutathione + H2O <=> Cys-Gly + L-Glutamate (R00494, EC 3.4.19.13). Catalysed by gamma-glutamyltranspeptidase / glutathione hydrolase: ggt (SMD_1750), SMD_3514.
Cys-Gly <=> Glycine + L-Cysteine. Cys-Gly + H2O <=> L-Cysteine + Glycine (R00899, EC 3.4.11.1). Catalysed by leucyl aminopeptidase: SMD_0297, pepA (SMD_0569).
Glutathione <=> (5-L-Glutamyl)-L-amino acid. Glutathione + L-Amino acid <=> Cys-Gly + (5-L-Glutamyl)-L-amino acid (R01262, EC 2.3.2.2). Catalysed by gamma-glutamyltranspeptidase / glutathione hydrolase: ggt, SMD_3514.
Glutathione <=> R-S-Glutathione. RX + Glutathione <=> Halide + R-S-Glutathione (R03522, EC 2.5.1.18). Catalysed by glutathione S-transferase: gst (SMD_0824), gstA (SMD_1427), gst2 (SMD_1820), gst3 (SMD_2786), gst4 (SMD_2798), SMD_3338, gst5 (SMD_3746), SMD_3794, SMD_4221.
R-S-Glutathione <=> R-S-Cysteinylglycine. R-S-Glutathione + H2O <=> R-S-Cysteinylglycine + L-Glutamate (R03916, EC 2.3.2.2). Catalysed by gamma-glutamyltranspeptidase / glutathione hydrolase: ggt, SMD_3514.
R-S-Cysteinylglycine <=> S-Substituted L-cysteine. R-S-Cysteinylglycine + H2O <=> S-Substituted L-cysteine + Glycine (R04951, EC 3.4.11.1). Catalysed by leucyl aminopeptidase: SMD_0297, pepA.
Glutathione disulfide <=> Glutathione. 2 Glutathione + NADP+ <=> Glutathione disulfide + NADPH + H+ (R00115, EC 1.8.1.7). Catalysed by glutathione reductase (NADPH): gor (SMD_3037).
Glutathione disulfide <=> Glutathione. Hydrogen peroxide + 2 Glutathione <=> Glutathione disulfide + 2 H2O (R00274, EC 1.11.1.9). Catalysed by glutathione peroxidase: btuE2 (SMD_2761), gpo (SMD_2805), btuE (SMD_4218).
Glutathione disulfide <=> Glutathione. 2 Glutathione + ROOH <=> Glutathione disulfide + H2O + ROH (R12578, EC 1.11.1.27). Catalysed by glutaredoxin/glutathione-dependent peroxiredoxin: SMD_3172.
Nitroalkane <=> Nitrite. Ethylnitronate + Oxygen + Reduced FMN <=> Acetaldehyde + Nitrite + FMN + H2O (R00025, EC 1.13.12.16). Catalysed by nitronate monooxygenase: SMD_1224.
Peptide <=> L-Proline. Peptide + H2O <=> L-Proline + Peptide (R00135, EC 3.4.11.5). Catalysed by proline iminopeptidase: pip (SMD_0722), pip2 (SMD_2324).
4-Hydroxy-2-oxoglutarate <=> Glyoxylate. 4-Hydroxy-2-oxoglutarate <=> Pyruvate + Glyoxylate (R00470, EC 4.1.3.42). Catalysed by 2-dehydro-3-deoxyphosphogluconate aldolase / (4S)-4-hydroxy-2-oxoglutarate aldolase: eda, kgdA.
L-Asparagine <=> L-Aspartate. L-Asparagine + H2O <=> L-Aspartate + Ammonia (R00485, EC 3.5.1.1). Catalysed by L-asparaginase: SMD_0742; L-asparaginase / beta-aspartyl-peptidase: SMD_0766.
L-Asparagine <=> L-Aspartate. ATP + L-Aspartate + L-Glutamine + H2O <=> AMP + Diphosphate + L-Asparagine + L-Glutamate (R00578, EC 6.3.5.4). Catalysed by asparagine synthase (glutamine-hydrolysing): SMD_0512, asnB (SMD_1352), asnB2 (SMD_2784).
ITP <=> IMP. ITP + H2O <=> IMP + Diphosphate (R00720, EC 3.6.1.66). Catalysed by XTP/dITP diphosphohydrolase: SMD_3457; nucleoside triphosphate diphosphatase: SMD_3228.
ITP <=> IDP. ATP + IDP <=> ADP + ITP (R00722, EC 2.7.4.6). Catalysed by nucleoside-diphosphate kinase: ndk.
Ethanol <=> Acetaldehyde. Ethanol + NADP+ <=> Acetaldehyde + NADPH + H+ (R00746, EC 1.1.1.2). Catalysed by alcohol dehydrogenase (NADP+): SMD_3586.
Ethanol <=> Acetaldehyde. Ethanol + NAD+ <=> Acetaldehyde + NADH + H+ (R00754, EC 1.1.1.1). Catalysed by S-(hydroxymethyl)glutathione dehydrogenase / alcohol dehydrogenase: adhC; alcohol dehydrogenase, propanol-preferring: SMD_0025.
D-Ribose <=> D-Ribose 5-phosphate. ATP + D-Ribose <=> ADP + D-Ribose 5-phosphate (R01051, EC 2.7.1.15). Catalysed by ribokinase: rbsK (SMD_0675).
ADP-ribose <=> D-Ribose 5-phosphate. ADP-ribose + H2O <=> AMP + D-Ribose 5-phosphate (R01054, EC 3.6.1.13, 3.6.1.-). Catalysed by ADP-ribose diphosphatase: nudF (SMD_0728); ADP compounds hydrolase: nudE (SMD_3230).
2-Oxosuccinamate <=> Oxaloacetate. 2-Oxosuccinamate + H2O <=> Oxaloacetate + Ammonia (R00348, EC 3.5.1.3). Catalysed by omega-amidase: SMD_2840.
5-Methylcytosine <=> Thymine. 5-Methylcytosine + H2O <=> Thymine + Ammonia (R01411, EC 3.5.4.1). Catalysed by cytosine/creatinine deaminase: codA.
1,4-beta-D-Xylan <=> D-Xylose. D-Xylose + 1,4-beta-D-Xylan <=> 1,4-beta-D-Xylan + H2O (R01433, EC 3.2.1.37). Catalysed by xylan 1,4-beta-xylosidase: xynB (SMD_2233).
D-Xylose <=> D-Xylulose (R01432, EC 5.3.1.5). Catalysed by xylose isomerase: xylA.
Cob(I)alamin <=> Cobamide coenzyme. ATP + Cob(I)alamin <=> Triphosphate + Cobamide coenzyme (R01492, EC 2.5.1.17). Catalysed by cob(I)alamin adenosyltransferase: SMD_0704.
Deoxycytidine <=> dCMP. dCMP + H2O <=> Deoxycytidine + Orthophosphate (R01664, EC 3.1.3.5). Catalysed by 5'-nucleotidase: SMD_1870, SMD_2743; 5'/3'-nucleotidase: surE.
Pyridoxal <=> Pyridoxamine. Pyridoxamine + H2O + Oxygen <=> Pyridoxal + Ammonia + Hydrogen peroxide (R01710, EC 1.4.3.5). Catalysed by pyridoxamine 5'-phosphate oxidase: pdxH.
Pyridoxal <=> Pyridoxine. Pyridoxine + Oxygen <=> Pyridoxal + Hydrogen peroxide (R01711, EC 1.4.3.5). Catalysed by pyridoxamine 5'-phosphate oxidase: pdxH.
(R)-S-Lactoylglutathione <=> (R)-Lactate. (R)-S-Lactoylglutathione + H2O <=> Glutathione + (R)-Lactate (R01736, EC 3.1.2.6). Catalysed by hydroxyacylglutathione hydrolase: gloB (SMD_0934).
2-Keto-D-gluconic acid <=> D-Gluconic acid. D-Gluconic acid + NADP+ <=> 2-Keto-D-gluconic acid + NADPH + H+ (R01739, EC 1.1.1.215). Catalysed by glyoxylate/hydroxypyruvate/2-ketogluconate reductase: SMD_3004.
2-Keto-D-gluconic acid <=> D-Gluconic acid. D-Gluconic acid + FAD <=> 2-Keto-D-gluconic acid + FADH2 (R01741, EC 1.1.99.3). Catalysed by gluconate 2-dehydrogenase (acceptor) , cytochrome c subunit: adhB (SMD_1693).
O-Acetyl-L-homoserine <=> L-Homoserine. Acetyl-CoA + L-Homoserine <=> CoA + O-Acetyl-L-homoserine (R01776, EC 2.3.1.31). Catalysed by homoserine O-acetyltransferase/O-succinyltransferase: metX, met2.
O-Acetyl-L-homoserine <=> L-Homocysteine. O-Acetyl-L-homoserine + Thiosulfate + Thioredoxin + H+ <=> L-Homocysteine + Sulfite + Thioredoxin disulfide + Acetate (R02026). Catalysed by cystathionine gamma-synthase: metB.
Arachidonate <=> Phosphatidylcholine. Phosphatidylcholine + H2O <=> 1-Acyl-sn-glycero-3-phosphocholine + Arachidonate (R01317, EC 3.1.1.4). Catalysed by phospholipase A1/A2: SMD_2796.
Nicotinamide-beta-riboside <=> Nicotinamide D-ribonucleotide. Nicotinamide D-ribonucleotide + H2O <=> Nicotinamide-beta-riboside + Orthophosphate (R02323, EC 3.1.3.5). Catalysed by 5'-nucleotidase: SMD_1870, SMD_2743; 5'/3'-nucleotidase: surE.
Nicotinamide D-ribonucleotide <=> NAD+. NAD+ + H2O <=> AMP + Nicotinamide D-ribonucleotide (R00103, EC 3.6.1.22, 3.6.1.9). Catalysed by NAD+ diphosphatase: nudC; nucleoside triphosphate diphosphatase: SMD_3228.
Nicotinamide D-ribonucleotide <=> NAD+. ATP + Nicotinamide D-ribonucleotide <=> Diphosphate + NAD+ (R00137, EC 2.7.7.1, 2.7.7.18). Catalysed by nicotinate-nucleotide adenylyltransferase: nadD; HTH-type transcriptional regulator, transcriptional repressor of NAD biosynthesis genes: nadR; bifunctional NMN adenylyltransferase/nudix hydrolase: SMD_0226.
Nicotinamide D-ribonucleotide <=> Nicotinamide. Nicotinamide D-ribonucleotide + Diphosphate <=> Nicotinamide + 5-Phospho-alpha-D-ribose 1-diphosphate (R01271, EC 2.4.2.12). Catalysed by nicotinamide phosphoribosyltransferase: SMD_0225.
Nicotinamide D-ribonucleotide <=> Nicotinate D-ribonucleotide. Nicotinamide D-ribonucleotide + H2O <=> Nicotinate D-ribonucleotide + Ammonia (R02322, EC 3.5.1.42). Catalysed by nicotinamide-nucleotide amidase: SMD_1675.
Nicotinamide-beta-riboside <=> Nicotinamide D-ribonucleotide. ATP + Nicotinamide-beta-riboside <=> ADP + Nicotinamide D-ribonucleotide (R02324, EC 2.7.1.22). Catalysed by HTH-type transcriptional regulator, transcriptional repressor of NAD biosynthesis genes: nadR.
2-Dehydro-3-deoxy-L-rhamnonate <=> 2,4-Diketo-3-deoxy-L-fuconate. 2-Dehydro-3-deoxy-L-rhamnonate + NAD+ <=> 2,4-Diketo-3-deoxy-L-fuconate + NADH + H+ (R11339, EC 1.1.1.401). Catalysed by 2-dehydro-3-deoxy-L-rhamnonate dehydrogenase (NAD+): SMD_2548.
Deoxyuridine <=> dUMP. ATP + Deoxyuridine <=> ADP + dUMP (R02099, EC 2.7.1.21). Catalysed by thymidine kinase: tdk.
Deoxyuridine <=> dUMP. dUMP + H2O <=> Deoxyuridine + Orthophosphate (R02102, EC 3.1.3.5). Catalysed by 5'-nucleotidase: SMD_1870, SMD_2743; 5'/3'-nucleotidase: surE.
(R)-S-Lactoylglutathione <=> Methylglyoxal. (R)-S-Lactoylglutathione <=> Glutathione + Methylglyoxal (R02530, EC 4.4.1.5). Catalysed by lactoylglutathione lyase: SMD_3682.
beta-D-Fructose 6-phosphate <=> alpha-D-Glucose 6-phosphate. alpha-D-Glucose 6-phosphate <=> beta-D-Fructose 6-phosphate (R02740, EC 5.3.1.9). Catalysed by glucose-6-phosphate isomerase: pgi.
2-Deoxy-D-ribose 5-phosphate <=> Deoxyribose. 2-Deoxy-D-ribose 5-phosphate + ADP <=> Deoxyribose + ATP (R02750, EC 2.7.1.15). Catalysed by ribokinase: rbsK.
3-Oxoacyl-[acyl-carrier protein] <=> (3R)-3-Hydroxyacyl-[acyl-carrier protein]. (3R)-3-Hydroxyacyl-[acyl-carrier protein] + NADP+ <=> 3-Oxoacyl-[acyl-carrier protein] + NADPH + H+ (R02767, EC 1.1.1.100). Catalysed by 3-oxoacyl-[acyl-carrier protein] reductase: fabG, SMD_1997, SMD_2369, fabG2, fabG4, fabG5.
(3R)-3-Hydroxyacyl-[acyl-carrier protein] <=> trans-2,3-Dehydroacyl-[acyl-carrier protein]. (3R)-3-Hydroxyacyl-[acyl-carrier protein] <=> trans-2,3-Dehydroacyl-[acyl-carrier protein] + H2O (R10208, EC 4.2.1.59). Catalysed by 3-hydroxyacyl-[acyl-carrier protein] dehydratase / trans-2-decenoyl-[acyl-carrier protein] isomerase: fabA; 3-hydroxyacyl-[acyl-carrier-protein] dehydratase: fabZ.
UDP-N-acetylmuramoyl-L-alanyl-gamma-D-glutamyl-L-lysine <=> UDPMurNAc(oyl-L-Ala-D-gamma-Glu-L-Lys-D-Ala-D-Ala). ATP + UDP-N-acetylmuramoyl-L-alanyl-gamma-D-glutamyl-L-lysine + D-Alanyl-D-alanine <=> ADP + Orthophosphate + UDPMurNAc(oyl-L-Ala-D-gamma-Glu-L-Lys-D-Ala-D-Ala) (R04573, EC 6.3.2.10). Catalysed by UDP-N-acetylmuramoyl-tripeptide--D-alanyl-D-alanine ligase: murF.
UDPMurNAc(oyl-L-Ala-D-gamma-Glu-L-Lys-D-Ala-D-Ala) <=> MurAc(oyl-L-Ala-D-gamma-Glu-L-Lys-D-Ala-D-Ala)-diphospho-undecaprenol. UDPMurNAc(oyl-L-Ala-D-gamma-Glu-L-Lys-D-Ala-D-Ala) + di-trans,poly-cis-Undecaprenyl phosphate <=> UMP + MurAc(oyl-L-Ala-D-gamma-Glu-L-Lys-D-Ala-D-Ala)-diphospho-undecaprenol (R05629, EC 2.7.8.13). Catalysed by phospho-N-acetylmuramoyl-pentapeptide-transferase: mraY.
MurAc(oyl-L-Ala-D-gamma-Glu-L-Lys-D-Ala-D-Ala)-diphospho-undecaprenol <=> Undecaprenyl-diphospho-N-acetylmuramoyl-(N-acetylglucosamine)-L-alanyl-gamma-D-glutamyl-L-lysyl-D-alanyl-D-alanine. MurAc(oyl-L-Ala-D-gamma-Glu-L-Lys-D-Ala-D-Ala)-diphospho-undecaprenol + UDP-N-acetyl-alpha-D-glucosamine <=> Undecaprenyl-diphospho-N-acetylmuramoyl-(N-acetylglucosamine)-L-alanyl-gamma-D-glutamyl-L-lysyl-D-alanyl-D-alanine + UDP (R05662, EC 2.4.1.227). Catalysed by UDP-N-acetylglucosamine--N-acetylmuramyl-(pentapeptide) pyrophosphoryl-undecaprenol N-acetylglucosamine transferase: murG.
XTP <=> Xanthosine 5'-phosphate. XTP + H2O <=> Xanthosine 5'-phosphate + Diphosphate (R02720, EC 3.6.1.66). Catalysed by XTP/dITP diphosphohydrolase: SMD_3457.
Tropine <=> Tropinone. Tropine + NADP+ <=> Tropinone + NADPH + H+ (R02832, EC 1.1.1.206). Catalysed by tropinone reductase I: panE (SMD_3787).
Pantetheine <=> Pantetheine 4'-phosphate. ATP + Pantetheine <=> ADP + Pantetheine 4'-phosphate (R02971, EC 2.7.1.33). Catalysed by type III pantothenate kinase: coaX.
Leukotriene B4 <=> Leukotriene A4. Leukotriene A4 + H2O <=> Leukotriene B4 (R03057, EC 3.3.2.6). Catalysed by leukotriene-A4 hydrolase: SMD_3650.
UDP-N-acetylmuramoyl-L-alanine <=> UDP-N-acetylmuramate. ATP + UDP-N-acetylmuramate + L-Alanine <=> ADP + Orthophosphate + UDP-N-acetylmuramoyl-L-alanine (R03193, EC 6.3.2.8). Catalysed by UDP-N-acetylmuramate--alanine ligase: murC (SMD_0644).
O-Acetyl-L-homoserine <=> L-Cystathionine. O-Acetyl-L-homoserine + L-Cysteine <=> L-Cystathionine + Acetate (R03217, EC 2.5.1.48). Catalysed by cystathionine gamma-synthase: metB.
3'-AMP <=> Adenosine. 3'-AMP + H2O <=> Adenosine + Orthophosphate (R01562, EC 3.1.3.6). Catalysed by 5'/3'-nucleotidase: surE.
3'-UMP <=> Uridine. 3'-UMP + H2O <=> Uridine + Orthophosphate (R01877, EC 3.1.3.6). Catalysed by 5'/3'-nucleotidase: surE.
Carbamate <=> Carbamoyl phosphate. ATP + Carbamate <=> ADP + Carbamoyl phosphate (R01395, EC 6.3.5.5). Catalysed by carbamoyl-phosphate synthase large subunit: carB; carbamoyl-phosphate synthase small subunit: carA.
L-Selenocysteine <=> L-Alanine + Hydrogen selenide. L-Selenocysteine + Reduced acceptor <=> Hydrogen selenide + L-Alanine + Acceptor (R03599, EC 4.4.1.16). Catalysed by cysteine desulfurase / selenocysteine lyase: SMD_1075.
Hydrogen selenide <=> Selenophosphoric acid. ATP + Hydrogen selenide + H2O <=> AMP + Selenophosphoric acid + Orthophosphate (R03595, EC 2.7.9.3). Catalysed by selenide, water dikinase: selD (SMD_3453).
Selenophosphoric acid <=> L-Selenocysteinyl-tRNA(Sec). L-Seryl-tRNA(Sec) + Selenophosphoric acid <=> L-Selenocysteinyl-tRNA(Sec) + Orthophosphate (R08219, EC 2.9.1.1). Catalysed by L-seryl-tRNA(Ser) seleniumtransferase: selA (SMD_3450).
Linoleate <=> Phosphatidylcholine. Phosphatidylcholine + H2O <=> 1-Acyl-sn-glycero-3-phosphocholine + Linoleate (R07064, EC 3.1.1.4). Catalysed by phospholipase A1/A2: SMD_2796.
Glutaminyl-tRNA <=> L-Glutamine. ATP + L-Glutamine + tRNA(Gln) <=> AMP + Diphosphate + Glutaminyl-tRNA (R03652, EC 6.1.1.18). Catalysed by glutaminyl-tRNA synthetase: glnS (SMD_0713).
Phylloquinone <=> Phylloquinol. Phylloquinone + NADH + H+ <=> Phylloquinol + NAD+ (R03816, EC 1.6.5.2). Catalysed by NAD(P)H dehydrogenase (quinone): SMD_1995, SMD_2620, SMD_3828; NAD(P)H dehydrogenase (quinone): wrbA.
3'-CMP <=> Cytidine. 3'-CMP + H2O <=> Cytidine + Orthophosphate (R02370, EC 3.1.3.6). Catalysed by 5'/3'-nucleotidase: surE.
3-Hydroxyisovaleryl-CoA <=> 3-Methylcrotonyl-CoA. 3-Hydroxyisovaleryl-CoA <=> 3-Methylcrotonyl-CoA + H2O (R04137, EC 4.2.1.17). Catalysed by 3-hydroxyacyl-CoA dehydrogenase / enoyl-CoA hydratase / 3-hydroxybutyryl-CoA epimerase: SMD_3133.
Globoside <=> alpha-D-Galactosyl-(1->4)-beta-D-galactosyl-(1->4)-beta-D-glucosyl-(1<->1)-ceramide. alpha-D-Galactosyl-(1->4)-beta-D-galactosyl-(1->4)-beta-D-glucosyl-(1<->1)-ceramide + N-Acetyl-D-galactosamine <=> Globoside + H2O (R04184, EC 3.2.1.52). Catalysed by hexosaminidase: nahB.
(2S,3S)-3-Hydroxy-2-methylbutanoyl-CoA <=> 2-Methylacetoacetyl-CoA. (2S,3S)-3-Hydroxy-2-methylbutanoyl-CoA + NAD+ <=> 2-Methylacetoacetyl-CoA + NADH + H+ (R04203, EC 1.1.1.35). Catalysed by 3-hydroxyacyl-CoA dehydrogenase / enoyl-CoA hydratase / 3-hydroxybutyryl-CoA epimerase: SMD_3133.
(2S,3S)-3-Hydroxy-2-methylbutanoyl-CoA <=> 2-Methylbut-2-enoyl-CoA. (2S,3S)-3-Hydroxy-2-methylbutanoyl-CoA <=> 2-Methylbut-2-enoyl-CoA + H2O (R04204, EC 4.2.1.17). Catalysed by 3-hydroxyacyl-CoA dehydrogenase / enoyl-CoA hydratase / 3-hydroxybutyryl-CoA epimerase: SMD_3133.
O-1-Alk-1-enyl-2-acyl-sn-glycero-3-phosphoethanolamine <=> 1-Alkenyl-2-acylglycerol. O-1-Alk-1-enyl-2-acyl-sn-glycero-3-phosphoethanolamine + H2O <=> 1-Alkenyl-2-acylglycerol + Ethanolamine phosphate (R07381, EC 3.1.4.3). Catalysed by phospholipase C: plcC.
N-Acetyl-D-galactosaminyl-(N-acetylneuraminyl)-D-galactosyl-D-glucosylceramide <=> GM3. N-Acetyl-D-galactosaminyl-(N-acetylneuraminyl)-D-galactosyl-D-glucosylceramide + H2O <=> GM3 + N-Acetyl-D-galactosamine (R04586, EC 3.2.1.52). Catalysed by hexosaminidase: nahB.
Phenylpropanoate <=> cis-3-(Carboxy-ethyl)-3,5-cyclo-hexadiene-1,2-diol. Phenylpropanoate + Oxygen + NADH + H+ <=> cis-3-(Carboxy-ethyl)-3,5-cyclo-hexadiene-1,2-diol + NAD+ (R06782, EC 1.14.12.19). Catalysed by 3-phenylpropionate/trans-cinnamate dioxygenase ferredoxin component: SMD_1072.
Se-Methyl-L-selenocysteine <=> Methaneselenol. Se-Methyl-L-selenocysteine + H2O <=> Pyruvate + Ammonia + Methaneselenol (R09366, EC 4.4.1.1). Catalysed by cystathionine gamma-lyase: metC.
L-Selenocysteine <=> L-Selenocystathionine. O-Phosphorylhomoserine + L-Selenocysteine <=> L-Selenocystathionine + Orthophosphate (R04944, EC 2.5.1.48). Catalysed by cystathionine gamma-synthase: metB.
Selenohomocysteine <=> L-Selenomethionine. Selenohomocysteine + 5-Methyltetrahydropteroyltri-L-glutamate <=> L-Selenomethionine + Tetrahydropteroyltri-L-glutamate (R09365, EC 2.1.1.13, 2.1.1.14). Catalysed by 5-methyltetrahydrofolate--homocysteine methyltransferase: metH2, metH; 5-methyltetrahydropteroyltriglutamate--homocysteine methyltransferase: metE.
L-Selenomethionine <=> Methaneselenol. L-Selenomethionine + H2O <=> Methaneselenol + Ammonia + 2-Oxobutanoate (R04770, EC 4.4.1.1). Catalysed by cystathionine gamma-lyase: metC.
L-Selenomethionine <=> Selenomethionyl-tRNA(Met). ATP + L-Selenomethionine + tRNA(Met) <=> AMP + Diphosphate + Selenomethionyl-tRNA(Met) (R04773, EC 6.1.1.10). Catalysed by methionyl-tRNA synthetase: metG (SMD_3080).
L-Selenocysteine <=> L-Selenocystathionine. O-Succinyl-L-homoserine + L-Selenocysteine <=> L-Selenocystathionine + Succinate (R04946, EC 2.5.1.48). Catalysed by cystathionine gamma-synthase: metB.
GA2 <=> Lactosylceramide. GA2 + H2O <=> Lactosylceramide + N-Acetyl-D-galactosamine (R03492, EC 3.2.1.52). Catalysed by hexosaminidase: nahB.
Guanosine 3'-phosphate <=> Guanosine. Guanosine 3'-phosphate + H2O <=> Guanosine + Orthophosphate (R02148, EC 3.1.3.6). Catalysed by 5'/3'-nucleotidase: surE.
trans-3-Chloroallyl aldehyde <=> trans-3-Chloro-2-propene-1-ol. trans-3-Chloro-2-propene-1-ol + NAD+ <=> trans-3-Chloroallyl aldehyde + NADH + H+ (R05233, EC 1.1.1.1). Catalysed by S-(hydroxymethyl)glutathione dehydrogenase / alcohol dehydrogenase: adhC; alcohol dehydrogenase, propanol-preferring: SMD_0025.
cis-3-Chloroallyl aldehyde <=> cis-3-Chloro-2-propene-1-ol. cis-3-Chloro-2-propene-1-ol + NAD+ <=> cis-3-Chloroallyl aldehyde + NADH + H+ (R05234, EC 1.1.1.1). Catalysed by S-(hydroxymethyl)glutathione dehydrogenase / alcohol dehydrogenase: adhC; alcohol dehydrogenase, propanol-preferring: SMD_0025.
cis-2-Chloro-4-carboxymethylenebut-2-en-1,4-olide <=> 2-Chloromaleylacetate. cis-2-Chloro-4-carboxymethylenebut-2-en-1,4-olide + H2O <=> 2-Chloromaleylacetate (R05511, EC 3.1.1.45). Catalysed by carboxymethylenebutenolidase: clcD.
1-(1-Alkenyl)-sn-glycero-3-phosphoethanolamine <=> O-1-Alk-1-enyl-2-acyl-sn-glycero-3-phosphoethanolamine. O-1-Alk-1-enyl-2-acyl-sn-glycero-3-phosphoethanolamine + H2O <=> 1-(1-Alkenyl)-sn-glycero-3-phosphoethanolamine + Carboxylate (R07379, EC 3.1.1.4). Catalysed by phospholipase A1/A2: SMD_2796.
4-Fluoromuconolactone <=> 2-Maleylacetate. 4-Fluoromuconolactone + H2O <=> 2-Maleylacetate + Hydrofluoric acid (R08121, EC 3.1.1.45). Catalysed by carboxymethylenebutenolidase: clcD.
Linamarin <=> Acetone cyanohydrin. Linamarin + H2O <=> Acetone cyanohydrin + beta-D-Glucose (R10040, EC 3.2.1.21). Catalysed by beta-glucosidase: bglX, SMD_2232, SMD_2237, cgb.
(S)-2-Aminobutanoate <=> 2-Oxobutanoate. (S)-2-Aminobutanoate + 2-Oxoglutarate <=> 2-Oxobutanoate + L-Glutamate (R10991, EC 2.6.1.42). Catalysed by branched-chain amino acid aminotransferase: ilvE.
(S)-2-Aminobutanoate <=> gamma-L-Glutamyl-L-2-aminobutyrate. ATP + L-Glutamate + (S)-2-Aminobutanoate <=> ADP + Orthophosphate + gamma-L-Glutamyl-L-2-aminobutyrate (R10993, EC 6.3.2.2). Catalysed by glutamate---cysteine ligase: SMD_3587.
gamma-L-Glutamyl-L-2-aminobutyrate <=> Ophthalmate. ATP + gamma-L-Glutamyl-L-2-aminobutyrate + Glycine <=> ADP + Orthophosphate + Ophthalmate (R10994, EC 6.3.2.3). Catalysed by glutathione synthase: gshB.
H. pylori KDO2-lipid IVA <=> Stearoyl-KDO2-lipid IVA. Octadecanoyl-[acyl-carrier protein] + H. pylori KDO2-lipid IVA <=> Stearoyl-KDO2-lipid IVA + Acyl-carrier protein (R12193, EC 2.3.1.-). Catalysed by Kdo2-lipid IVA lauroyltransferase/acyltransferase: htrB, htrB2.
UDP-N-acetylmuramoyl-L-alanine <=> UDP-N-acetyl-alpha-D-muramoyl-L-alanyl-L-glutamate. ATP + UDP-N-acetylmuramoyl-L-alanine + L-Glutamate <=> ADP + Orthophosphate + UDP-N-acetyl-alpha-D-muramoyl-L-alanyl-L-glutamate (R12272, EC 6.3.2.53). Catalysed by UDP-N-acetylmuramoyl-L-alanine---L-glutamate ligase: murD (SMD_1091).
UDP-N-acetyl-alpha-D-muramoyl-L-alanyl-L-glutamate <=> UDP-N-acetylmuramoyl-L-alanyl-D-glutamate. ATP + UDP-N-acetyl-alpha-D-muramoyl-L-alanyl-L-glutamate + H2O <=> AMP + Diphosphate + UDP-N-acetylmuramoyl-L-alanyl-D-glutamate (R12271, EC 5.1.1.23). Catalysed by UDP-N-acetyl-alpha-D-muramoyl-L-alanyl-L-glutamate epimerase: SMD_1090.
Daidzin <=> Daidzein. Daidzin + H2O <=> Daidzein + beta-D-Glucose (R13051, EC 3.2.1.21). Catalysed by beta-glucosidase: bglX, SMD_2232, SMD_2237, cgb.
Acyl-[acyl-carrier protein] + Malonyl-[acyl-carrier protein] <=> 3-Oxoacyl-[acyl-carrier protein] + CO2 + Acyl-carrier protein (R02768, EC 2.3.1.179, 2.3.1.41). Catalysed by 3-oxoacyl-[acyl-carrier-protein] synthase I: fabB, SMD_4093; 3-oxoacyl-[acyl-carrier-protein] synthase II: fabF, fabF2.

Other genes on the map
petA (SMD_1430): Ubiquinol-cytochrome C reductase iron-sulfur subunit [K00411; EC 7.1.1.8]
petB (SMD_1431): Ubiquinol--cytochrome c reductase, cytochrome B subunit [K00412]
petC (SMD_1432): ubiquinol cytochrome C oxidoreductase,cytochrome C1 subunit [K00413]
SMD_2857: hypothetical protein [K00424; EC 7.1.1.7]
SMD_0038: Fatty acid desaturase [K00507; EC 1.14.19.1]
SMD_2158: Fatty acid desaturase [K00507; EC 1.14.19.1]
atpB (SMD_3704): ATP synthase A chain [K02108]
atpF (SMD_3702): ATP synthase B chain [K02109]
atpE (SMD_3703): ATP synthase C chain [K02110]
atpA (SMD_3700): ATP synthase alpha chain [K02111; EC 7.1.2.2, 7.2.2.1]
atpD (SMD_3698): ATP synthase beta chain [K02112; EC 7.1.2.2, 7.2.2.1]
atpH (SMD_3701): ATP synthase delta chain [K02113]
atpC (SMD_3697): ATP synthase epsilon chain [K02114]
atpG (SMD_3699): ATP synthase gamma chain [K02115]
SMD_0361: Cytochrome oxidase biogenesis protein Cox11-CtaG, copper delivery to Cox1 [K02258]
ctaD (SMD_0359): Cytochrome c oxidase polypeptide I [K02274; EC 7.1.1.9]
ctaC (SMD_0358): Cytochrome c oxidase polypeptide II [K02275; EC 7.1.1.9]
SMD_0362: Cytochrome c oxidase polypeptide III [K02276; EC 7.1.1.9]
cyoC (SMD_1215): Cytochrome O ubiquinol oxidase subunit III [K02299]
cyoC2 (SMD_3977): Cytochrome O ubiquinol oxidase subunit III [K02299]
cyoD (SMD_1216): Cytochrome O ubiquinol oxidase subunit IV [K02300]
cyoD2 (SMD_3976): Cytochrome O ubiquinol oxidase subunit IV [K02300]
SMD_3773: Lipid A core-O-antigen ligase and related enzymes [K02847; EC 2.4.99.26]
ftsI (SMD_0638): Cell division protein FtsI [Peptidoglycan synthetase] [K03587; EC 3.4.16.4]
mtgA (SMD_3210): Monofunctional biosynthetic peptidoglycan transglycosylase [K03814; EC 2.4.99.28]
ndh (SMD_3796): NADH dehydrogenase [K03885; EC 1.6.5.9]
mrcB (SMD_3248): Multimodular transpeptidase-transglycosylase [K05365; EC 2.4.99.28, 3.4.16.4]
mrcA (SMD_3429): Multimodular transpeptidase-transglycosylase [K05366; EC 2.4.99.28, 3.4.16.4]
pbpC (SMD_3174): Penicillin-insensitive transglycosylase [K05367; EC 2.4.99.28]
mrdA (SMD_3643): Penicillin-binding protein 2 (PBP-2) [K05515; EC 3.4.16.4]
dacC (SMD_3638): D-alanyl-D-alanine carboxypeptidase [K07258; EC 3.4.16.4]
SMD_3826: D-alanyl-D-alanine carboxypeptidase [K07258; EC 3.4.16.4]
SMD_1174: D-alanyl-D-alanine carboxypeptidase [K07260; EC 3.4.17.14]
SMD_0168: Cytochrome c [K08738]
SMD_2477: Possible linoleoyl-CoA desaturase (delta(6)-desaturase) [K22769; EC 1.14.19.-]
SMD_2478: Flavodoxin reductases (ferredoxin-NADPH reductases) family 1 [K22770]

The pathway described above: Metabolic pathways - Stenotrophomonas maltophilia D457
KEGG pathway smz01100

Modules complete in this genome
Valine/isoleucine biosynthesis, pyruvate => valine / 2-oxobutanoate => isoleucine (M00019)
Shikimate pathway, phosphoenolpyruvate + erythrose-4P => chorismate (M00022)
Tryptophan biosynthesis, chorismate => tryptophan (M00023)
Phenylalanine biosynthesis, chorismate => phenylpyruvate => phenylalanine (M00024)
Tyrosine biosynthesis, chorismate => HPP => tyrosine (M00025)
Riboflavin biosynthesis, plants and bacteria, GTP => riboflavin/FMN/FAD (M00125)
Tetrahydrofolate biosynthesis, GTP => THF (M00126)
Histidine biosynthesis, PRPP => histidine (M00026)
Ornithine biosynthesis, glutamate => ornithine (M00028)
Methionine degradation (M00035)
De novo purine biosynthesis, PRPP + glutamine => IMP (M00048)
Adenine ribonucleotide biosynthesis, IMP => ADP,ATP (M00049)
Guanine ribonucleotide biosynthesis, IMP => GDP,GTP (M00050)
Pyrimidine ribonucleotide biosynthesis, UMP => UDP/UTP,CDP/CTP (M00052)
Deoxyribonucleotide biosynthesis, ADP/GDP/CDP/UDP => dATP/dGTP/dCTP/dUTP (M00053)
Methionine salvage pathway (M00034)
Leucine degradation, leucine => acetoacetate + acetyl-CoA (M00036)
beta-Oxidation, acyl-CoA synthesis (M00086)
CMP-KDO biosynthesis, ribulose-5P => CMP-KDO (M00063)
Cytochrome bd ubiquinol oxidase (M00153)
Cysteine biosynthesis, homocysteine + serine => cysteine (M00338)
Tyrosine degradation, tyrosine => homogentisate (M00044)
Histidine degradation, histidine => N-formiminoglutamate => glutamate (M00045)
NADH:quinone oxidoreductase, prokaryotes (M00144)
Succinate dehydrogenase, prokaryotes (M00149)
Citrate cycle, first carbon oxidation, oxaloacetate => 2-oxoglutarate (M00010)
Citrate cycle, second carbon oxidation, 2-oxoglutarate => oxaloacetate (M00011)
Glyoxylate cycle (M00012)
Glycolysis, core module involving three-carbon compounds (M00002)
Pentose phosphate pathway (Pentose phosphate cycle) (M00004)
PRPP biosynthesis, ribose-5P => PRPP (M00005)
Pentose phosphate pathway, oxidative phase, glucose-6P => ribulose-5P (M00006)
Glycolysis (Embden-Meyerhof pathway), glucose => pyruvate (M00001)
Glutathione biosynthesis, glutamate => glutathione (M00118)
Pantothenate biosynthesis, valine/L-aspartate => pantothenate (M00119)
Pentose phosphate pathway, non-oxidative phase, fructose-6P => ribose-5P (M00007)
Entner-Doudoroff pathway, glucose-6P => glyceraldehyde-3P + pyruvate (M00008)
Citrate cycle (TCA cycle, Krebs cycle) (M00009)
Proline biosynthesis, glutamate => proline (M00015)
Lysine biosynthesis, succinyl-DAP pathway, aspartate => lysine (M00016)
Threonine biosynthesis, aspartate => homoserine => threonine (M00018)
Coenzyme A biosynthesis, pantothenate => CoA (M00120)
Heme biosynthesis, plants and bacteria, glutamate => heme (M00121)
Cytochrome bc1 complex respiratory unit (M00151)
Cytochrome c oxidase, prokaryotes (M00155)
UDP-Glc biosynthesis, Glc => UDP-Glc (M00549)
Betaine biosynthesis, choline => betaine (M00555)
Glycine cleavage system (M00621)
Cytochrome o ubiquinol oxidase (M00417)
Isoleucine biosynthesis, threonine => 2-oxobutanoate => isoleucine (M00570)
F-type ATPase, prokaryotes and chloroplasts (M00157)
Leucine biosynthesis, 2-oxoisovalerate => 2-oxoisocaproate (M00432)
Fatty acid biosynthesis, initiation (M00082)
Fatty acid biosynthesis, elongation (M00083)
CAM (Crassulacean acid metabolism), dark (M00168)
Pyruvate oxidation, pyruvate => acetyl-CoA (M00307)
beta-Oxidation (M00087)
Phosphatidylethanolamine (PE) biosynthesis, PA => PS => PE (M00093)
dTDP-L-Rha biosynthesis, Glc-1P => dTDP-L-Rha (M00793)
Arginine biosynthesis, glutamate => acetylcitrulline => arginine (M00845)
Lipoic acid biosynthesis, plants and bacteria, octanoyl-ACP => dihydrolipoyl-E2/H (M00881)
Pyrimidine deoxyribonucleotide biosynthesis, UDP => dTTP (M00938)
Proline degradation, proline => glutamate (M00970)
UDP-GlcNAc biosynthesis, prokaryotes, Fru-6P => UDP-GlcNAc (M00909)
Adenine ribonucleotide degradation, AMP => Urate (M00958)
UDP-MurNAc biosynthesis, Fru-6P => UDP-MurNAc (M00995)
PreQ1 biosynthesis, GTP => 7-Aminomethyl-7-deazaguanine (M00988)
UDP-GlcA/GalA biosynthesis, UDP-Glc => UDP-GlcA => UDP-GalA (M00999)
UDP-MurNAc biosynthesis, anhMurNAc => UDP-MurNAc (M00996)
Methylcitrate cycle (M00982)
GDP-Man biosynthesis, Fru-6P => GDP-Man (M01000)

Related pathways
Glycolysis / Gluconeogenesis; Citrate cycle (TCA cycle); Pentose phosphate pathway; Pentose and glucuronate interconversions; Fructose and mannose metabolism; Galactose metabolism; Ascorbate and aldarate metabolism; Fatty acid biosynthesis; Fatty acid degradation; Ubiquinone and other terpenoid-quinone biosynthesis; Oxidative phosphorylation; Arginine biosynthesis; Purine metabolism; Pyrimidine metabolism; Alanine, aspartate and glutamate metabolism; Glycine, serine and threonine metabolism; Monobactam biosynthesis; Cysteine and methionine metabolism; Valine, leucine and isoleucine degradation; Valine, leucine and isoleucine biosynthesis; Lysine biosynthesis; Lysine degradation; Penicillin and cephalosporin biosynthesis; Arginine and proline metabolism; Carbapenem biosynthesis; Histidine metabolism; Tyrosine metabolism; Phenylalanine metabolism; Chlorocyclohexane and chlorobenzene degradation; Benzoate degradation; Fluorobenzoate degradation; Tryptophan metabolism; Phenylalanine, tyrosine and tryptophan biosynthesis; Novobiocin biosynthesis; beta-Alanine metabolism; Taurine and hypotaurine metabolism; Selenocompound metabolism; Cyanoamino acid metabolism; D-Amino acid metabolism; Glutathione metabolism; Starch and sucrose metabolism; Other glycan degradation; Amino sugar and nucleotide sugar metabolism; Streptomycin biosynthesis; Polyketide sugar unit biosynthesis; Acarbose and validamycin biosynthesis; Lipopolysaccharide biosynthesis; O-Antigen nucleotide sugar biosynthesis; Exopolysaccharide biosynthesis; Peptidoglycan biosynthesis; Teichoic acid biosynthesis; Glycerolipid metabolism; Inositol phosphate metabolism; Glycerophospholipid metabolism; Ether lipid metabolism; Arachidonic acid metabolism; alpha-Linolenic acid metabolism; Sphingolipid metabolism; Pyruvate metabolism; Toluene degradation; Chloroalkane and chloroalkene degradation; Naphthalene degradation; Glyoxylate and dicarboxylate metabolism; Nitrotoluene degradation; Propanoate metabolism; Styrene degradation; Butanoate metabolism; C5-Branched dibasic acid metabolism; One carbon pool by folate; Methane metabolism; Carbon fixation by Calvin cycle; Other carbon fixation pathways; Thiamine metabolism; Riboflavin metabolism; Vitamin B6 metabolism; Nicotinate and nicotinamide metabolism; Pantothenate and CoA biosynthesis; Biotin metabolism; Lipoic acid metabolism; Folate biosynthesis; Porphyrin metabolism; Terpenoid backbone biosynthesis; Pinene, camphor and geraniol degradation; Nitrogen metabolism; Sulfur metabolism; Caprolactam degradation; Degradation of flavonoids; Biosynthesis of various plant secondary metabolites; Biosynthesis of unsaturated fatty acids; Biosynthesis of siderophore group nonribosomal peptides
